One subsystem of AGORA2 Enterococcus faecium EnGen0377, a genome-scale metabolic model of Enterococcus faecium EnGen0377, version 2.01: 7 reactions and 14 genes.

1. tRNA uracil 4-sulfurtransferase
   Adenylyl-[ThiS protein] + S-sulfanylcysteine-[IscS protein] + NADPH <=> AMP + HS-[IscS protein] + NADP+ + Thiocarboxy-[ThiS protein]  (cytosol)
   Genes: 1138939.4.2447_15.peg

2. thiazole phosphate synthesis
   ATP + L-cysteine + 1-deoxy-D-xylulose 5-phosphate + L-tyrosine => 4-Hydroxy-benzyl alcohol + 4-Methyl-5-(2-phosphoethyl)-thiazole + L-alanine + AMP + CO2 + H2O + H+ + Diphosphate  (cytosol)
   Genes: unknown gene and (I577_RS05695 or E6A31_RS02475 or E6A31_RS02355 or E6A31_RS02360 or WP_002348630.1 or I577_RS15925) and unknown genes
   MetaNetX MNXR69971

3. Thiamin Pyrophosphokinase (Ec 2.7.6.2)
   ATP + Thiamin => AMP + H+ + Thiamine diphosphate  (cytosol)
   Genes: I577_RS09535
   KEGG R00619; MetaNetX MNXR104886

4. thiaminase, EC 3.5.99.2
   H2O + Thiamin => 4-Amino-5-hydroxymethyl-2-methylpyrimidine + 4-Methyl-5-(2-hydroxyethyl)-thiazole + H+  (cytosol)
   Genes: nagB or I577_RS17975
   MetaNetX MNXR5106

5. hydroxymethylpyrimidine kinase (ATP), EC 2.7.1.49
   4-Amino-5-hydroxymethyl-2-methylpyrimidine + ATP => 4-Amino-2-methyl-5-phosphomethylpyrimidine + ADP + H+  (cytosol)
   Genes: I577_RS10785
   MetaNetX MNXR2985

6. phosphomethylpyrimidine kinase, EC 2.7.4.7
   4-Amino-2-methyl-5-phosphomethylpyrimidine + ATP => 2-Methyl-4-amino-5-hydroxymethylpyrimidine diphosphate + ADP  (cytosol)
   Genes: 1138939.4.1375_18.peg
   MetaNetX MNXR69768

7. thiamine-phosphate kinase, EC 2.7.4.16
   ATP + Thiamin monophosphate => ADP + Thiamine diphosphate  (cytosol)
   Genes: E6A31_RS01105 or I577_RS07250

Subsystem: Thiamine metabolism